AGORA 1.03 Enterococcus faecalis TX0104: genome-scale metabolic model of Enterococcus faecalis TX0104
AGORA reconstructs the metabolism of human gut microbes semi-automatically (Magnusdottir et al. 2017, PMID 27893703).

The model has 1125 reactions, 978 metabolites and 761 genes. Metabolites by compartment: cytosol 840, extracellular space 138.

Subsystems (reactions, genes):
- Transport, extracellular: 152, 170
- Exchange/demand reaction: 146, 124
- Glycerophospholipid metabolism: 142, 23
- Fatty acid synthesis: 106, 7
- Nucleotide interconversion: 72, 36
- Cell wall biosynthesis: 58, 36
- Glycolysis/gluconeogenesis: 30, 38
- Pyrimidine synthesis: 25, 19
- Pentose phosphate pathway: 24, 18
- Purine catabolism: 20, 15
- Pyruvate metabolism: 19, 25
- Folate metabolism: 18, 12
- Peptide metabolism: 18, 3
- Valine, leucine, and isoleucine metabolism: 16, 8
- Aminosugar metabolism: 14, 18
- Glycine, serine, alanine, and threonine metabolism: 13, 12
- Pyrimidine catabolism: 13, 9
- Arginine and proline metabolism: 12, 19
- Methionine and cysteine metabolism: 12, 14
- Starch and sucrose metabolism: 12, 13
- Purine synthesis: 11, 14
- NAD metabolism: 11, 9
- CoA synthesis: 10, 11
- Phenylalanine metabolism: 10, 9
- Ubiquinone and other terpenoid-quinone biosynthesis: 9, 8
- Lysine metabolism: 8, 7
- Reactions with no subsystem: 8, 15
- Fructose and mannose metabolism: 8, 7
- Galactose metabolism: 8, 10
- Thiamine metabolism: 7, 8
- Pentose and glucuronate interconversions: 6, 7
- Alanine and aspartate metabolism: 6, 10
- Terpenoid backbone biosynthesis: 6, 6
- Glutamate metabolism: 6, 5
- Squalene and cholesterol synthesis: 5, 5
- Vitamin B2 metabolism: 5, 5
- Vitamin B6 metabolism: 4, 3
- Fatty acid oxidation: 4, 6
- Butanoate metabolism: 4, 3
- Nucleotide salvage pathway: 4, 3
- Glutathione metabolism: 4, 5
- Citric acid cycle: 4, 6
- Cholesterol metabolism: 4, 4
- Plant polysaccharide degradation: 4, 2
- Urea cycle: 3, 4
- Vitamin B12 metabolism: 3, 1
- Inositol phosphate metabolism: 3, 1
- Propanoate metabolism: 3, 3
- Glyoxylate and dicarboxylate metabolism: 3, 2
- ROS detoxification: 3, 4
- Benzoate degradation: 2, 2
- Biotin metabolism: 2, 3
- Heme synthesis: 2, 2
- Nucleotide sugar metabolism: 2, 3
- Unassigned: 2, 5
- Tyrosine metabolism: 2, 1
- Others: 2, 1
- Aminobenzoate degradation: 1, 1
- Tropane, piperidine and pyridine alkaloid biosynthesis: 1, 0
- Tryptophan metabolism: 1, 1
- Ascorbate and aldarate metabolism: 1, 1
- beta-Alanine metabolism: 1, 1
- Nitrogen metabolism: 1, 0
- tRNA Charging: 1, 1
- Tetrahydrobiopterin metabolism: 1, 1
- Miscellaneous: 1, 0
- Biosynthesis of siderophore group nonribosomal peptides: 1, 1
- Oxidative phosphorylation: 1, 1
- Lipoate metabolism: 1, 3
- Selenoamino acid metabolism: 1, 1
- Lipopolysaccharide biosynthesis: 1, 1
- Sulfur metabolism: 1, 2

Biomass reaction biomass524: 0.020024 acyl carrier protein + 0.016391 Peptidoglycan polymer (n subunits) + 0.31096 L-alanine + 0.020024 S-Adenosyl-L-methionine + 0.22477 L-argininium(1+) + 0.17239 L-asparagine + 0.17239 L-aspartate(1-) + 40.0531 ATP + 0.020024 calcium(2+) + 0.020024 Chloride + 0.020024 Coenzyme A + 0.020024 Co2+ + 0.040362 CTP + 0.020024 Cu2+ + 0.066193 L-cysteine + 0.0098522 dATP + 0.0098522 dCTP + 0.0098522 dGTP + DNA replication + 0.0098522 dTTP + 0.020024 Flavin adenine dinucleotide oxidized + 0.020024 Fe2+ + 0.020024 Fe3+ + 0.30335 L-glutamine + 0.30335 L-glutamate(1-) + 0.47573 Glycine + 0.065512 GTP + 35.2379 Water + 0.095242 L-histidine + 0.3143 L-isoleucine + 0.020024 potassium + 0.40383 L-leucine + 0.37621 L-lysinium(1+) + 0.13191 L-methionine + 0.020024 magnesium + 0.020024 Mn2+ + 0.020024 Nicotinamide adenine dinucleotide + 0.020024 Nicotinamide adenine dinucleotide phosphate + 0.20477 L-phenylalanine + 0.18715 L-proline + Protein biosynthesis + 0.020024 Pyridoxal 5-phosphate + 0.020024 Riboflavin + RNA transcription + 0.25191 L-serine + 0.020024 sulfate + 0.016391 minor teichoic acid (acetylgalactosamine glucose phosphate, n=30) + 0.21715 L-threonine + 0.063336 L-tryptophan + 0.12905 L-tyrosine + 0.016391 Undecaprenyl diphosphate + 0.043607 UTP + 0.35763 L-valine + 0.020024 Zinc => 0.016391 Peptidoglycan polymer (n-1 subunits) + 40 ADP + 0.020024 apoprotein + Produced biomass + 40 proton + 39.98 hydrogenphosphate + 0.16341 Diphosphate